One subsystem of EMBL GEMs Pseudoxanthomonas mexicana CCH9 G4, a genome-scale metabolic model of Pseudoxanthomonas mexicana CCH9 G4: 19 reactions and 17 genes.
The model file names no subsystems; reactions are grouped by the subsystem or pathway that their identifiers have in BiGG, VMH, KEGG or MetaCyc, so a group may be only a fragment of its pathway.

1. 3-deoxy -D-manno-octulosonic -acid 8-phosphate synthase, EC 2.5.1.55
   D-Arabinose 5-phosphate + H2O + Phosphoenolpyruvate → 3-Deoxy-D-manno-octulosonate 8-phosphate + Phosphate  (cytosol)
   Genes: WP_062355686.1

2. 3-deoxy-manno-octulosonate-8-phosphatase, EC 3.1.3.45
   H2O + 3-Deoxy-D-manno-octulosonate 8-phosphate → 3-Deoxy-D-manno-2-octulosonate + Phosphate  (cytosol)
   Genes: WP_062352157.1

3. 3-deoxy-manno-octulosonate cytidylyltransferase, EC 2.7.7.38
   CTP + 3-Deoxy-D-manno-2-octulosonate → CMP-3-deoxy-D-manno-octulosonate + Diphosphate  (cytosol)
   Genes: WP_062357360.1

4. 3-deoxy-D-manno-octulosonic acid transferase, EC 2.4.99.12
   CMP-3-deoxy-D-manno-octulosonate + 2,3,2'3'-Tetrakis(beta-hydroxymyristoyl)-D-glucosaminyl-1,6-beta-D-glucosamine 1,4'-bisphosphate → CMP + H+ + KDO-lipid IV(A)  (cytosol)
   Genes: WP_062357318.1

5. 3-deoxy-D-manno-octulosonic acid transferase, EC 2.4.99.13
   CMP-3-deoxy-D-manno-octulosonate + KDO-lipid IV(A) → CMP + H+ + KDO(2)-lipid IV(A)  (cytosol)
   Genes: WP_062357318.1

6. Endotoxin Synthesis (lauroyl transferase), EC 2.3.1.241
   Dodecanoyl-ACP (n-C12:0ACP) + KDO(2)-lipid IV(A) → Acyl carrier protein + KDO(2)-lipid IV(A) with laurate  (cytosol)
   Genes: WP_062357194.1 or WP_083537905.1

7. UDP-N-acetylglucosamine acyltransferase, EC 2.3.1.129
   (R)-3-Hydroxytetradecanoyl-[acyl-carrier protein] + UDP-N-acetyl-D-glucosamine ⇌ Acyl carrier protein + UDP-3-O-(3-hydroxytetradecanoyl)-N-acetylglucosamine  (cytosol)
   Genes: WP_062354855.1 or (WP_062350309.1 and WP_062354855.1)

8. UDP-3-O-acetylglucosamine deacetylase, EC 3.5.1.108
   H2O + UDP-3-O-(3-hydroxytetradecanoyl)-N-acetylglucosamine → Acetate + UDP-3-O-(3-hydroxytetradecanoyl)-D-glucosamine  (cytosol)
   Genes: WP_062357730.1

9. UDP-3-O-(3-hydroxymyristoyl)glucosamine acyltransferase, EC 2.3.1.191
   (R)-3-Hydroxytetradecanoyl-[acyl-carrier protein] + UDP-3-O-(3-hydroxytetradecanoyl)-D-glucosamine → Acyl carrier protein + H+ + UDP-2,3-bis(3-hydroxytetradecanoyl)glucosamine  (cytosol)
   Genes: WP_062354861.1

10. Lipid A disaccaride synthase, EC 2.4.1.182
   2,3-Bis(3-hydroxytetradecanoyl)-beta-D-glucosaminyl 1-phosphate + UDP-2,3-bis(3-hydroxytetradecanoyl)glucosamine → H+ + Lipid A Disaccharide + UDP  (cytosol)
   Genes: WP_062354853.1

11. Tetraacyldisaccharide 4'kinase, EC 2.7.1.130
   ATP + Lipid A Disaccharide → ADP + H+ + 2,3,2'3'-Tetrakis(beta-hydroxymyristoyl)-D-glucosaminyl-1,6-beta-D-glucosamine 1,4'-bisphosphate  (cytosol)
   Genes: WP_062357358.1

12. UDP-sugar hydrolase, EC 3.6.1.54
   H2O + UDP-2,3-bis(3-hydroxytetradecanoyl)glucosamine → 2 H+ + 2,3-Bis(3-hydroxytetradecanoyl)-beta-D-glucosaminyl 1-phosphate + UMP  (cytosol)
   Genes: WP_062354763.1 or WP_062358402.1

13. Endotoxin Synthesis (myristoyl transferase), EC 2.3.1.243
   KDO(2)-lipid IV(A) with laurate + Myristoyl-ACP (n-C14:0ACP) → Acyl carrier protein + KDO(2)-lipid (A)  (cytosol)

14. Lipid A transport via ABC system (periplasm)
   ATP [cytosol] + H2O [cytosol] + KDO(2)-lipid (A) [cytosol] → ADP [cytosol] + H+ [cytosol] + Phosphate [cytosol] + KDO(2)-lipid (A) [periplasm]
   Genes: WP_062357436.1 or WP_083537620.1

15. Lipid A transport via ABC system (periplasm to extracellular)
   ATP [cytosol] + H2O [cytosol] + KDO(2)-lipid (A) [periplasm] → ADP [cytosol] + H+ [cytosol] + Phosphate [cytosol] + KDO(2)-lipid (A) [extracellular space]

16. Endotoxin Synthesis (palmitoleoyl ACP)
   Cis-hexadec-9-enoyl-[acyl-carrier protein] (n-C16:1) + KDO(2)-lipid IV(A) → Acyl carrier protein + KDO(2)-lipid IV(A) with palmitoleoyl  (cytosol)
   Genes: WP_062357316.1

17. Endotoxin Synthesis (myristoyl transferase)
   KDO(2)-lipid IV(A) with palmitoleoyl + Myristoyl-ACP (n-C14:0ACP) → Acyl carrier protein + Cold adapted KDO(2)-lipid (A)  (cytosol)

18. Lipid (cold) A transport via ABC system (periplasm)
   ATP [cytosol] + H2O [cytosol] + Cold adapted KDO(2)-lipid (A) [cytosol] → ADP [cytosol] + H+ [cytosol] + Phosphate [cytosol] + Cold adapted KDO(2)-lipid (A) [periplasm]
   Genes: WP_062357436.1

19. Cold lipid A transport via vector (periplasm to extracellular)
   Cold adapted KDO(2)-lipid (A) [periplasm] → Cold adapted KDO(2)-lipid (A) [extracellular space]

Subsystem: Lipopolysaccharide Biosynthesis / Recycling